beta-Alanine metabolism in Sinorhizobium meliloti 1021
Subsystem of Sinorhizobium meliloti 1021 (ModelSEED/ProjectNotebooks), a genome-scale metabolic model of Sinorhizobium meliloti 1021. It holds 3 reactions and 3 genes.
The model file names no subsystems; reactions are grouped by the subsystem or pathway that their identifiers have in BiGG, VMH, KEGG or MetaCyc, so a group may be only a fragment of its pathway.

reaction | equation | compartment | EC | gene rule | PMID
3-Oxopropanoate:NAD+ oxidoreductase (decarboxylating, | 3-Oxopropanoate + NAD + CoA <=> Acetyl-CoA + CO2 + NADH | cytosol | 1.2.1.18, 1.2.1.27 | peg_2020 | -
L-Alanine:3-oxopropanoate aminotransferase | L-Alanine + 3-Oxopropanoate <=> Pyruvate + beta-Alanine | cytosol | 2.6.1.18 | peg_4587 | -
(R)-Pantoate:beta-alanine ligase (AMP-forming) | beta-Alanine + Pantoate + ATP => PPi + PAN + AMP | cytosol | 6.3.2.1 | peg_3456 | -